One subsystem of Path2Models BMID000000142176, a genome-scale metabolic model of Gardnerella vaginalis (strain HMP9231): 2 reactions and 1 gene.
The model assigns no subsystems; reactions are grouped by the KEGG pathway of their KEGG reaction, so a group may be only a fragment of its pathway. Arrows are two-way because the pipeline did not curate directions.

1. Glycocholate amidohydrolase, EC 3.5.1.24
   glycocholate + H2O ⇌ glycine + cholate  (intracellular)
   Genes: HMPREF9231_0294

2. Taurocholate amidohydrolase, EC 3.5.1.24
   H2O + Taurocholate ⇌ taurine + cholate  (intracellular)
   Genes: HMPREF9231_0294

Subsystem: Primary bile acid biosynthesis